Sphingolipid metabolism in Lactobacillus johnsonii
Subsystem of Lactobacillus johnsonii strain UMNLJ114 (Tjmoutinho/Lactobacillus), a genome-scale metabolic model of Lactobacillus johnsonii. It holds 4 reactions and 4 genes.
The model file names no subsystems; reactions are grouped by the subsystem or pathway that their identifiers have in BiGG, VMH, KEGG or MetaCyc, so a group may be only a fragment of its pathway.

reaction | equation | compartment | EC | gene rule | PMID
beta-D-Galactosyl-1,4-beta-D-glucosylceramide galactohydrolase | H2O + LacCer <=> Galactose + Glucocerebroside | cytosol | 3.2.1.23 | 33959_._337_._peg_._1589 or 33959_._337_._peg_._303 | -
beta-D-Galactosyl-1,4-beta-D-glucosylceramide galactohydrolase | H2O + LacCer <=> beta D-Galactose + Glucocerebroside | cytosol | 3.2.1.23 | 33959_._337_._peg_._1589 or 33959_._337_._peg_._303 | -
Sphingomyelin cholinephosphohydrolase | H2O + Sphingomyelin <=> H+ + Ceramide + Phosphocholine | cytosol | 3.1.4.12 | 33959_._337_._peg_._767 | -
Acylneuraminyl hydrolase | Neu5Ac + Cerebroside <=> H2O + GM4 | cytosol | 3.2.1.18 | 33959_._337_._peg_._1358 | -

Genes: 33959_._337_._peg_._1589, 33959_._337_._peg_._303, 33959_._337_._peg_._767, 33959_._337_._peg_._1358